One subsystem of ecoli_WT_Glc (lasillje/MSC-Thermo), a genome-scale metabolic model of an organism or community that the file does not name: 4 reactions.
The model file names no subsystems; reactions are grouped by the subsystem or pathway that their identifiers have in BiGG, VMH, KEGG or MetaCyc, so a group may be only a fragment of its pathway.

reaction | equation | compartment | EC | gene rule | PMID
Tryptophan synthase (indoleglycerol phosphate) | C'-(3-Indolyl)-glycerol 3-phosphate + ser-L + 0.168064 H+ => Glyceraldehyde 3-phosphate + H2O + trp-L | cytosol | 4.2.1.20 | - | -
Tryptophan synthase (indoleglycerol phosphate) | C'-(3-Indolyl)-glycerol 3-phosphate <=> Glyceraldehyde 3-phosphate + Indole | cytosol | 4.1.2.8, 4.2.1.20 | - | -
Tryptophanase (L-tryptophan) | H2O + trp-L <=> Indole + Ammonia + Pyruvate + 0.107943 H+ | cytosol | 4.1.99.1 | - | -
Tryptophan synthase (indole) | Indole + ser-L + 0.168064 H+ => H2O + trp-L | cytosol | 4.2.1.122, 4.2.1.20 | - | -

Subsystem: Tyrosine, Tryptophan, and Phenylalanine Metabolism